SRR9274872.asm1 (Gibbons-Lab/2021_microbiome_course_data): Purine and Pyrimidine Biosynthesis
Organism: an organism or community that the file does not name
28 reactions and 30 genes.
The model file names no subsystems; reactions are grouped by the subsystem or pathway that their identifiers have in BiGG, VMH, KEGG or MetaCyc, so a group may be only a fragment of its pathway.

- L-Aspartate + GTP + IMP -> N6-(1,2-Dicarboxyethyl)-AMP + GDP + 2 H+ + Phosphate in the cytosol. Adenylosuccinate synthase (EC 6.3.4.4), encoded by k141_45_16. Rhea 15753, 15754; KEGG R01135; MetaNetX MNXR95495.
- N6-(1,2-Dicarboxyethyl)-AMP <-> AMP + Fumarate in the cytosol. Adenylsuccinate lyase (EC 4.3.2.2), encoded by k141_110_7. Rhea 16853, 16854; KEGG R01083; MetaNetX MNXR95493.
- (S)-2-[5-Amino-1-(5-phospho-D-ribosyl)imidazole-4-carboxamido]succinate <-> 5-Amino-1-(5-Phospho-D-ribosyl)imidazole-4-carboxamide + Fumarate in the cytosol. Adenylosuccinate lyase (EC 4.3.2.2), encoded by k141_110_7. Rhea 23920, 23921; KEGG R04559; MetaNetX MNXR108966.
- 10-Formyltetrahydrofolate + 5-Amino-1-(5-Phospho-D-ribosyl)imidazole-4-carboxamide <-> 5-Formamido-1-(5-phospho-D-ribosyl)imidazole-4-carboxamide + 5,6,7,8-Tetrahydrofolate in the cytosol. Phosphoribosylaminoimidazolecarboxamide formyltransferase (EC 2.1.2.3), encoded by k141_63_20 or k141_97_11. Rhea 22192, 22193; KEGG R04560; MetaNetX MNXR95639.
- H2O + IMP <-> 5-Formamido-1-(5-phospho-D-ribosyl)imidazole-4-carboxamide in the cytosol. IMP cyclohydrolase (EC 2.1.2.3, 3.5.4.10), encoded by k141_63_20 or k141_97_11. Rhea 18445, 18446; KEGG R01127; MetaNetX MNXR100783.
- 10-Formyltetrahydrofolate + N1-(5-Phospho-D-ribosyl)glycinamide <-> N2-Formyl-N1-(5-phospho-D-ribosyl)glycinamide + H+ + 5,6,7,8-Tetrahydrofolate in the cytosol. Phosphoribosylglycinamide formyltransferase (EC 2.1.2.2), encoded by k141_19_19 or k141_43_68 or k141_49_34 or k141_99_27. Rhea 15053, 15054; KEGG R04325; MetaNetX MNXR99623.
- ATP + N2-Formyl-N1-(5-phospho-D-ribosyl)glycinamide + L-Glutamine + H2O -> ADP + 2-(Formamido)-N1-(5-phospho-D-ribosyl)acetamidine + L-Glutamate + 2 H+ + Phosphate in the cytosol. Phosphoribosylformylglycinamidine synthase (EC 6.3.5.3), encoded by k141_142_10. Rhea 17129, 17130; MetaNetX MNXR138721.
- ATP + 2-(Formamido)-N1-(5-phospho-D-ribosyl)acetamidine -> ADP + 5-amino-1-(5-phospho-D-ribosyl)imidazole + H+ + Phosphate in the cytosol. Phosphoribosylaminoimidazole synthase (EC 6.3.3.1), encoded by k141_19_19. Rhea 23032, 23033; MetaNetX MNXR138720.
- 5-amino-1-(5-phospho-D-ribosyl)imidazole + ATP + Bicarbonate -> 5-phosphoribosyl-5-carboxyaminoimidazole + ADP + H+ + Phosphate in the cytosol. Phosphoribosylaminoimidazole carboxylase (EC 6.3.4.18), encoded by k141_172_44 or k141_49_34. Rhea 19317, 19318; MetaNetX MNXR95644.
- 5-amino-1-(5-phospho-D-ribosyl)imidazole-4-carboxylate <-> 5-phosphoribosyl-5-carboxyaminoimidazole in the cytosol. Phosphoribosylaminoimidazole carboxylase (mutase rxn) (EC 5.4.99.18), encoded by k141_172_44. Rhea 13193, 13194; KEGG R07405; MetaNetX MNXR95645.
- (S)-Dihydroorotate + Fumarate -> Orotate + Succinate in the cytosol. Fumarate dependent DHORD (EC 1.3.98.1), encoded by k141_24_26 or k141_76_34. Rhea 30059, 30060; KEGG R01867; MetaNetX MNXR97425.
- Orotidine 5'-phosphate + Diphosphate <-> Orotate + 5-Phospho-alpha-D-ribose 1-diphosphate in the cytosol. Orotate phosphoribosyltransferase (EC 2.4.2.10), encoded by k141_113_40. Rhea 10380, 10381; KEGG R01870; MetaNetX MNXR102231.
- L-Glutamine + H2O + 5-Phospho-alpha-D-ribose 1-diphosphate -> L-Glutamate + Diphosphate + 5-Phospho-beta-D-ribosylamine in the cytosol. Glutamine phosphoribosyldiphosphate amidotransferase (EC 2.4.2.14), encoded by k141_162_15 or k141_38_5. Rhea 14905, 14906; KEGG R01072; MetaNetX MNXR100287.
- ATP + Glycine + 5-Phospho-beta-D-ribosylamine <-> ADP + N1-(5-Phospho-D-ribosyl)glycinamide + H+ + Phosphate in the cytosol. Phosphoribosylglycinamide synthase (EC 6.3.4.13), encoded by k141_19_19. KEGG R04144; MetaNetX MNXR103139.
- ATP + Formate + N1-(5-Phospho-D-ribosyl)glycinamide -> ADP + N2-Formyl-N1-(5-phospho-D-ribosyl)glycinamide + H+ + Phosphate in the cytosol. GAR transformylase-T (EC 2.1.2.-), encoded by k141_43_68 or k141_49_34. Rhea 24829, 24830; KEGG R06974; MetaNetX MNXR100042.
- L-Aspartate + Carbamoyl phosphate -> N-Carbamoyl-L-aspartate + H+ + Phosphate in the cytosol. Aspartate carbamoyltransferase (EC 2.1.3.2), encoded by k141_162_17 or k141_37_23. Rhea 20013, 20014; KEGG R01397; MetaNetX MNXR96080.
- (S)-Dihydroorotate + H2O <-> N-Carbamoyl-L-aspartate + H+ in the cytosol. Dihydroorotase (EC 3.5.2.3), encoded by k141_111_1 or k141_162_17 or k141_22_37. Rhea 24296, 24297; KEGG R01993; MetaNetX MNXR97428.
- ATP + L-Glutamine + H2O + UTP -> ADP + CTP + L-Glutamate + 2 H+ + Phosphate in the cytosol. CTP synthase (glutamine) (EC 6.3.4.2), encoded by k141_162_50. Rhea 26426, 26427; KEGG R00573; MetaNetX MNXR96945.
- (S)-Dihydroorotate + Ubiquinone-8 -> Orotate + Ubiquinol-8 in the cytosol. Dihydoorotic acid dehydrogenase (quinone8), encoded by k141_76_33 or (k141_76_33 and k141_76_34). Rhea 28687, 28688; MetaNetX MNXR97418.
- (S)-Dihydroorotate + Menaquinone 8 -> Menaquinol 8 + Orotate in the cytosol. Dihydroorotic acid (menaquinone-8), encoded by k141_76_33 and k141_76_34. Rhea 29199, 29200; MetaNetX MNXR97421.
- (S)-Dihydroorotate + O2 -> Hydrogen peroxide + Orotate in the cytosol. Dihydoorotic acid dehydrogenase  irreversible (EC 1.3.99.11), encoded by k141_76_34 or (k141_76_33 and k141_76_34). Rhea 15441, 15442; MetaNetX MNXR97426.
- H2O + IMP + NAD+ -> H+ + NADH + Xanthosine 5'-phosphate in the cytosol. IMP dehydrogenase (EC 1.1.1.205), encoded by k141_110_23. Rhea 11708, 11709; KEGG R01130; MetaNetX MNXR100830.
- ATP + Ammonium + Xanthosine 5'-phosphate -> AMP + GMP + 2 H+ + Diphosphate in the cytosol. GMP synthase (EC 6.3.5.2), encoded by k141_64_23 or k141_95_62. Rhea 18301, 18302; KEGG R01230; MetaNetX MNXR100383.
- DATP + GMP <-> DADP + GDP in the cytosol. Guanylate kinase  GMPdATP (EC 2.7.4.8), encoded by k141_160_21. MetaNetX MNXR100145.
- ATP + L-Glutamine + H2O + Xanthosine 5'-phosphate -> AMP + L-Glutamate + GMP + 2 H+ + Diphosphate in the cytosol. GMP synthase (EC 6.3.5.2), encoded by k141_64_23 or k141_95_62. Rhea 11680, 11681; KEGG R01231; MetaNetX MNXR100384.
- H+ + Orotidine 5'-phosphate -> CO2 + UMP in the cytosol. Orotidine-5'-phosphate decarboxylase (EC 4.1.1.23), encoded by k141_149_43. Rhea 11596, 11597; KEGG R00965; MetaNetX MNXR102190.
- 5-amino-1-(5-phospho-D-ribosyl)imidazole-4-carboxylate + L-Aspartate + ATP -> (S)-2-[5-Amino-1-(5-phospho-D-ribosyl)imidazole-4-carboxamido]succinate + ADP + H+ + Phosphate in the cytosol. Phosphoribosylaminoimidazolesuccinocarboxamide synthase (EC 6.3.2.6), encoded by k141_149_53. Rhea 22628, 22629; KEGG R04591; MetaNetX MNXR108987.
- Alpha-D-Ribose 5-phosphate + Uracil <-> H2O + Pseudouridine 5 phosphate in the cytosol. YUMP synthetase, encoded by k141_19_53 or (k141_110_6 and k141_113_59). MetaNetX MNXR103310.